One subsystem of Path2Models BMID000000141348, a genome-scale metabolic model of Stenotrophomonas maltophilia (strain K279a): 1 reaction.
The model assigns no subsystems; reactions are grouped by the KEGG pathway of their KEGG reaction, so a group may be only a fragment of its pathway. Arrows are two-way because the pipeline did not curate directions.

1. 2-trans,6-trans-farnesol:NADP+ 1-oxidoreductase, EC 1.1.1.216
   H(+) + (2E,6E)-farnesal + NADPH ⇌ (2E,6E)-farnesol + NADP(+)  (intracellular)

Subsystem: Insect hormone biosynthesis